2702.511 (emmamglass/bacterialvaginosis_interactions): Tyrosine metabolism
Organism: Gardnerella vaginalis
5 reactions and 5 genes.
The model file names no subsystems; reactions are grouped by the subsystem or pathway that their identifiers have in BiGG, VMH, KEGG or MetaCyc, so a group may be only a fragment of its pathway.
Gene identifiers with a prefix, such as sye:Syncc9902_1470, appear to be sequence matches in KEGG and can belong to other species.

1. 3-(4-Hydroxyphenyl)pyruvate keto-enol-isomerase, EC 5.3.2.1
   p-hydroxyphenylpyruvate => 4-Hydroxy-enol-phenylpyruvate  (cytosol)
   Genes: sye:Syncc9902_1470

2. 3,4-Dihydroxyphenylglycolaldehyde Reductase, EC 1.1.1.1
   3,4-Dihydroxymandelaldehyde + NADH + H+ <=> 3,4-Dihydroxyphenylethyleneglycol + NAD  (cytosol)
   Genes: gvh:HMPREF9231_0240 or gvg:HMPREF0421_20841

3. 3,4-Dihydroxy-L-Phenylalanine:Oxygen 4,5-Oxidoreductase (Recyclizing), EC 1.13.11.-, 1.13.11.29
   O2 + L-Dopa => 4-(L-Alanin-3-yl)-2-hydroxy-cis,cis-muconate 6-semialdehyde + H+  (cytosol)
   Genes: mtv:RVBD_0781

4. 5-Oxopent-3-ene-1,2,5-tricarboxylate carboxy-lyase, EC 4.1.1.68
   5-Carboxy-2-oxohept-3-enedioate + H+ => 2-Hydroxyhepta-2,4-dienedioate + CO2  (cytosol)
   Genes: aad:TC41_0457

5. rxn02885, EC 5.3.2.M1, 5.3.3.-
   2-Oxohept-3-enedioate <=> 2-Hydroxyhepta-2,4-dienedioate  (cytosol)
   Genes: aad:TC41_0457